AGORA2 Escherichia coli 95 0183: Ubiquinone and other terpenoid-quinone biosynthesis
Organism: Escherichia coli 95 0183
28 reactions and 18 genes.

reaction | equation | compartment | EC | gene rule | PMID
2OMMBOX: oxidoreductase | 2-Octaprenyl-3-methyl-6-methoxy-1,4-benzoquinone + NADPH + O2 -> H2O + NADP+ + 2-Octaprenyl-3-methyl-5-hydroxy-6-methoxy-1,4-benzoquinone | cytosol | 1.14.13.- | 1005406.3.973_16.peg | -
DMQMT2: 3-demethylubiquinone-9 3-o-methyltransferase | S-Adenosyl-L-methionine + 2-Octaprenyl-3-methyl-5-hydroxy-6-methoxy-1,4-benzoquinone <-> S-Adenosyl-L-homocysteine + Ubiquinone-8 | cytosol | 2.1.1.64 | 1005406.3.3059_11.peg or 1005406.3.3059_11.peg | -
AMMQT72: S-adenosylmethione,2-demthylmenaquinone methyltransferase (menaquinone 7) | S-Adenosyl-L-homocysteine + Menaquinol 7 + NADP+ -> 2-Demethylmenaquinone 7 + S-Adenosyl-L-methionine + NADPH | cytosol | - | - | -
DHNAOT7: 1,4-dihydroxy-2-naphthoate polyprenyltransferase | 2-Demethylmenaquinone 7 + CO2 + NADH + Diphosphate -> 1,4-Dihydroxy-2-naphthoate + all-trans-Heptaprenyl diphosphate + NAD+ | cytosol | 2.5.1.74 | - | -
DHNAOPT: 1,4-dihydroxy-2-naphthoate octaprenyltransferase (EC 2.5.1.74) | 1,4-Dihydroxy-2-naphthoate + Phytyl diphosphate <-> CO2 + Demethylphylloquinone + H+ + Diphosphate | cytosol | 2.5.1.74 | WP_001308187.1 | -
DHNAOT: 1,4-dihydroxy-2-naphthoate octaprenyltransferase | 1,4-Dihydroxy-2-naphthoate + all-trans-Octaprenyl diphosphate -> 2-Demethylmenaquinone 8 + CO2 + H+ + Diphosphate | cytosol | - | 1005406.3.4953.peg | -
AMMQT8r: S-adenosylmethione:2-demthylmenaquinone methyltransferase (menaquinone 8) | 2-Demethylmenaquinone 8 + S-Adenosyl-L-methionine <-> S-Adenosyl-L-homocysteine + H+ + Menaquinone 8 | cytosol | - | 1005406.3.4847.peg | -
DHNAOT4: 1,4-dihydroxy-2-naphthoate octaprenyltransferase | 1,4-Dihydroxy-2-naphthoate + H+ + all-trans-Octaprenyl diphosphate -> 2-Demethylmenaquinol 8 + CO2 + Diphosphate | cytosol | 2.5.1.74 | WP_001308187.1 | -
AMMQLT8: S-adenosylmethione:2-demthylmenaquinole methyltransferase (menaquinone 8) | 2-Demethylmenaquinol 8 + S-Adenosyl-L-methionine -> S-Adenosyl-L-homocysteine + H+ + Menaquinol 8 | cytosol | 2.1.1.163 | - | -
DMQMT: 3-Dimethylubiquinonol 3-methyltransferase | 2-Octaprenyl-3-methyl-5-hydroxy-6-methoxy-1,4-benzoquinol + S-Adenosyl-L-methionine -> S-Adenosyl-L-homocysteine + H+ + Ubiquinol-8 | cytosol | 2.1.1.64 | - | -
OHPHM: 2-octaprenyl-6-hydroxyphenol methylase | 2-Octaprenyl-6-hydroxyphenol + S-Adenosyl-L-methionine -> 2-Octaprenyl-6-methoxyphenol + S-Adenosyl-L-homocysteine + H+ | cytosol | 2.1.1.222, 2.1.1.64 | 1005406.3.3059_11.peg or 1005406.3.3059_11.peg | -
2OMPHH: 2-octaprenyl-6-methoxyphenol hydroxylase | 2-Octaprenyl-6-methoxyphenol + O2 -> 2-Octaprenyl-6-methoxy-1,4-benzoquinone + H2O | cytosol | 1.14.13.- | 1005406.3.3781.peg | -
OMPHHX3: 2-octaprenyl-6-methoxyphenol hydroxylase (anaerobic) | 2-Octaprenyl-6-methoxyphenol + 2 ATP + 3 H2O + NAD+ -> 2-Octaprenyl-6-methoxy-1,4-benzoquinol + 2 ADP + 3 H+ + NADH + 2 phosphate | cytosol | 1.14.13.- | - | -
OMBZLM: 2-Octaprenyl-6-methoxy-benzoquinol methylase | 2-Octaprenyl-6-methoxy-1,4-benzoquinol + S-Adenosyl-L-methionine -> 2-Octaprenyl-3-methyl-6-methoxy- 1,4-benzoquinol + S-Adenosyl-L-homocysteine + H+ | cytosol | 2.1.1.201 | - | -
OMMBLHX3: 2-Octaprenyl-3-methyl-6-methoxy-1,4-benzoquinol hydroxylase (anaerobic) | 2-Octaprenyl-3-methyl-6-methoxy- 1,4-benzoquinol + 2 ATP + 3 H2O + NAD+ -> 2-Octaprenyl-3-methyl-5-hydroxy-6-methoxy-1,4-benzoquinol + 2 ADP + 3 H+ + NADH + 2 phosphate | cytosol | 1.14.13.- | - | -
CHRPL: Chorismate pyruvate lyase | chorismate -> 4-hydroxybenzoate + Pyruvate | cytosol | 4.1.3.40 | 1005406.3.5067_1.peg | -
HBZOPT: Hydroxybenzoate octaprenyltransferase | 4-hydroxybenzoate + all-trans-Octaprenyl diphosphate -> 3-Octaprenyl-4-hydroxybenzoate + Diphosphate | cytosol | 2.5.1.39 | 1005406.3.5068_4.peg | -
OPHBDC: Octaprenyl-hydroxybenzoate decarboxylase | 3-Octaprenyl-4-hydroxybenzoate + H+ -> 2-Octaprenylphenol + CO2 | cytosol | 4.1.1.- | 1005406.3.4855_6.peg | -
OPHHX3: 2-Octaprenylphenol hydroxylase (anaerobic) | 2-Octaprenylphenol + 2 ATP + 3 H2O + NAD+ -> 2-Octaprenyl-6-hydroxyphenol + 2 ADP + 3 H+ + NADH + 2 phosphate | cytosol | - | - | -
2S6HCC: 2 succinyl 6 hydroxy 2 4 cyclohexadiene 1 carboxylate synthase | 2-Oxoglutarate + H+ + Isochorismate <-> 2-Succinyl-6-hydroxy-2,4-cyclohexadiene-1-carboxylate + CO2 + Pyruvate | cytosol | 4.2.99.20, 2.2.1.9 | - | -
SUCBZS: O-succinylbenzoate-CoA synthase | 2-Succinyl-6-hydroxy-2,4-cyclohexadiene-1-carboxylate -> H2O + o-Succinylbenzoate | cytosol | 4.2.1.- | 1005406.3.3093.peg | -
SUCBZL: o-succinylbenzoate-CoA ligase | ATP + CoA + o-Succinylbenzoate -> AMP + Diphosphate + O-Succinylbenzoyl-CoA | cytosol | 6.2.1.26 | 1005406.3.3092.peg | -
DHNAS: 1,4-dihydroxy-2-naphthoyl-CoA synthase | H+ + O-Succinylbenzoyl-CoA -> 1,4-Dihydroxy-2-naphthoyl-CoA + H2O | cytosol | - | EC950183_RS11005 | -
NCOAH: 1,4-dihydroxy-2-naphthoyl-CoA hydrolase | 1,4-Dihydroxy-2-naphthoyl-CoA + H2O -> CoA + 1,4-Dihydroxy-2-naphthoate + H+ | cytosol | - | 1005406.3.2310.peg | -
NPHS: naphthoate synthase | O-Succinylbenzoyl-CoA -> CoA + 1,4-Dihydroxy-2-naphthoate | cytosol | 4.1.3.36 | 1005406.3.3094.peg | -
ICHORS: isochorismate synthase | chorismate <-> Isochorismate | cytosol | 5.4.99.6 | 1005406.3.898.peg or 1005406.3.3097.peg | -
SEPHCHS: 2-succinyl-5-enolpyruvyl-6-hydroxy-3-cyclohexene-1-carboxylic-acid synthase | 2-Oxoglutarate + H+ + Isochorismate -> 2-Succinyl-5-enolpyruvyl-6-hydroxy-3-cyclohexene-1-carboxylate + CO2 | cytosol | 2.2.1.9 | 1005406.3.3096.peg | -
SHCHCS3: 2-succinyl-6-hydroxy-2,4-cyclohexadiene-1-carboxylate synthase | 2-Succinyl-5-enolpyruvyl-6-hydroxy-3-cyclohexene-1-carboxylate -> 2-Succinyl-6-hydroxy-2,4-cyclohexadiene-1-carboxylate + Pyruvate | cytosol | 4.2.99.20 | 1005406.3.3095.peg | -

Genes: 1005406.3.973_16.peg, 1005406.3.3781.peg, 1005406.3.4847.peg, 1005406.3.5067_1.peg, WP_001308187.1, 1005406.3.4953.peg, EC950183_RS11005, 1005406.3.3059_11.peg, 1005406.3.5068_4.peg, 1005406.3.898.peg, 1005406.3.3097.peg, 1005406.3.2310.peg, 1005406.3.3094.peg, 1005406.3.4855_6.peg, 1005406.3.3096.peg, 1005406.3.3095.peg, 1005406.3.3092.peg, 1005406.3.3093.peg